# ABC transporters - Brucella canis RM6/66
KEGG pathway bcar02010
Organism: Brucella canis RM6/66 (Prokaryotes > Bacteria > Alphaproteobacteria > Brucella)
Genes are placed on KEGG's reference pathway by orthology. The organism may not use every step.
Class: Environmental Information Processing > Membrane transport

## Interactions and regulation (reference wiring, genes placed by orthology)
  Key: -> activation, -| inhibition, => induced expression, =| repressed expression, --- binding, -+- dissociation, ..> indirect effect, -/- lost interaction, ... state change.
  Sulfate/Thiosulfate is linked to the complex of cysA + cysW + cysT + DK60_1369 [cysP] (relation type not given)
  Orthophosphate is linked to the complex of pstB + pstA + pstC + DK60_68 [pstS] (relation type not given)
  Lipopolysaccharide is linked to the complex of DK60_602 [wzt] + DK60_603 [wzm] (relation type not given)
  Alkanesulfonate is linked to the complex of DK60_2872 [ssuB]/DK60_3156 [ssuB] + DK60_2873 [ssuC]/DK60_3155 [ssuC] + DK60_2871 [ssuA]/DK60_3154 [ssuA] (relation type not given)
  4-Amino-5-hydroxymethyl-2-methylpyrimidine/N-Formyl-4-amino-5-aminomethyl-2-methylpyrimidine is linked to the complex of DK60_310 [thiX] + DK60_312 [thiY] (relation type not given)
  Thiamine is linked to the complex of thiQ + thiP + thiB (relation type not given)
  Fe3+ is linked to the complex of DK60_2401 [afuC]/DK60_2419 [afuC] + DK60_2399 [afuB]/DK60_2420 [afuB] + DK60_2400 [afuA]/DK60_2421 [afuA] (relation type not given)
  Molybdate is linked to the complex of modC + modB + modA (relation type not given)
  L-Cystine is linked to the complex of DK60_2386 [tcyC] + DK60_2385 [tcyB] + DK60_2384 [tcyA] (relation type not given)
  L-Amino acid is linked to the complex of DK60_1938 [aapP]/DK60_812 [aapP] + DK60_811 [aapM] + DK60_810 [aapQ] + DK60_809 [aapJ]/DK60_2638 [aapJ] (relation type not given)
  Lipoprotein is linked to the complex of DK60_886 [lolD] + DK60_885 [lolC_E_F] (relation type not given)
  Mannopine is linked to the complex of DK60_2785 [attB] + DK60_2788 [attA1] + DK60_2784 [attC] + DK60_2786 [attA2] (relation type not given)
  Putrescine is linked to the complex of DK60_1618 [potI] + DK60_1620 [potG] + DK60_1621 [potF] + DK60_1619 [potH] (relation type not given)
  Lipopolysaccharide is linked to the complex of DK60_262 [lptB] + DK60_756 [lptG] + DK60_757 [lptF] (relation type not given)
  Heme is linked to the complex of ccmA + ccmB + ccmC (relation type not given)
  Maltose/Maltodextrin is linked to DK60_2237 [malK] group (DK60_2237 [malK], DK60_337 [msmX], DK60_2868 [msmX], DK60_2391 [msmX], DK60_2441 [msmX]) (relation type not given)
  Betaine/Choline/L-Proline is linked to the complex of choV/proV + choW/DK60_2436 [proW] + choX/DK60_2435 [proX] (relation type not given)
  Betaine/Choline/L-Proline is linked to the complex of DK60_322 [opuA] + DK60_323 [opuBD]/DK60_321 [opuBD] + DK60_324 [opuC] (relation type not given)
  Galactose oligosaccharide/Cyclomaltodextrin/Maltodextrin is linked to DK60_2237 [malK] group (relation type not given)
  L-Valine/L-Leucine/L-Isoleucine is linked to the complex of DK60_1780 [livF] group (DK60_1780 [livF], DK60_2121 [livF], DK60_2360 [livF], DK60_2645 [livF], DK60_2861 [livF], DK60_2882 [livF], DK60_2919 [livF]) + DK60_2120 [livG] group (DK60_2120 [livG], DK60_2860 [livG], DK60_2358 [livG], DK60_1781 [livG], DK60_2881 [livG], DK60_2918 [livG], DK60_2644 [livG]) + DK60_1782 [livM] group (DK60_1782 [livM], DK60_2357 [livM], DK60_2647 [livM], DK60_2879 [livM], DK60_2916 [livM]) + DK60_2356 [livH] group (DK60_2356 [livH], DK60_2859 [livH], DK60_2118 [livH], DK60_1783 [livH], DK60_2878 [livH], DK60_2915 [livH], DK60_2646 [livH]) + DK60_125 [livK] group (DK60_125 [livK], DK60_2127 [livK], DK60_2355 [livK], DK60_2858 [livK], DK60_2117 [livK], DK60_1776 [livK], DK60_1778 [livK], DK60_2877 [livK], DK60_2914 [livK], DK60_1333 [livK], DK60_2643 [livK]) (relation type not given)
  Melibiose/Raffinose/Isomaltotriose is linked to the complex of DK60_337 [msmX] group (DK60_337 [msmX], DK60_2868 [msmX], DK60_2391 [msmX], DK60_2441 [msmX]) + DK60_2235 [msmG] + DK60_2234 [msmF] + DK60_2233 [msmE] (relation type not given)
  Mannitol/D-Sorbitol is linked to DK60_2237 [malK] group (relation type not given)
  D-Methionine is linked to the complex of DK60_2650 [metN] + DK60_2651 [metI] + DK60_102 [metQ]/DK60_2649 [metQ] (relation type not given)
  Sucrose/Maltose/alpha,alpha-Trehalose is linked to DK60_337 [msmX] group (relation type not given)
  Oligopeptide is linked to the complex of nikE + DK60_2249 [oppC] + DK60_2250 [oppB] + DK60_2251 [oppA]/DK60_2252 [oppA] (relation type not given)
  Dipeptide/Heme/5-Aminolevulinate is linked to the complex of DK60_1593 [dppF] + DK60_1594 [dppD] + DK60_1595 [dppC] + DK60_1596 [dppB] + DK60_1597 [dppA] (relation type not given)
  alpha,alpha-Trehalose/Maltose is linked to the complex of DK60_2237 [malK] + DK60_3173 [thuG] + DK60_3172 [thuF] + DK60_3171 [thuE] (relation type not given)
  Nickel(2+) is linked to the complex of nikE + nikD + nikC + nikB + nikA (relation type not given)
  Cellobiose is linked to DK60_337 [msmX] group (relation type not given)
  alpha-1,5-L-Arabinobiose/alpha-1,5-L-Arabinotriose/alpha-1,5-L-Arabinotetraose is linked to DK60_337 [msmX] group (relation type not given)
  Chitobiose is linked to DK60_337 [msmX] group (relation type not given)
  Phospholipid is linked to the complex of DK60_1073 [mlaF] + DK60_1072 [mlaE] + DK60_1074 [mlaD] (relation type not given)
  D-Glucose/D-Mannose is linked to the complex of DK60_337 [msmX] group + DK60_2392 [gtsC] + DK60_2393 [gtsB] + DK60_2394 [gtsA] (relation type not given)
  Adenosine/Inosine/Uridine is linked to the complex of DK60_2899 [bmpA]/DK60_2278 [bmpA] + DK60_2894 [nupC]/DK60_2279 [nupC] + DK60_2898 [nupA]/DK60_2281 [nupA] + DK60_2895 [nupB]/DK60_2280 [nupB] (relation type not given)
  Zinc cation is linked to the complex of DK60_2807 [znuC] + DK60_2808 [znuB] + DK60_2806 [znuA] (relation type not given)
  D-Xylose is linked to the complex of xylG/DK60_3137 [xylG] + DK60_2837 [xylH]/DK60_3138 [xylH] + xylF/DK60_3136 [xylF] (relation type not given)
  AI-2/D-Ribose/D-Xylose is linked to the complex of ccmA/DK60_2682 [rbsA] + DK60_2680 [rbsC]/DK60_2681 [rbsC]/DK60_621 [rbsC] + DK60_2683 [rbsB]/DK60_622 [rbsB] (relation type not given)
  Cobalt ion is linked to the complex of cbiQ + DK60_1399 [cbiM] + DK60_1402 [cbiO] (relation type not given)
  Nickel is linked to the complex of cbiQ + DK60_1399 [cbiM] + DK60_1402 [cbiO] + DK60_1398 [cbiK] (relation type not given)
  Biotin is linked to DK60_1725 [bioY]/DK60_588 [bioY] (relation type not given)
  Erythritol is linked to the complex of ccmA + DK60_2552 [eryF] + DK60_2551 [eryG] (relation type not given)
  Xylitol is linked to the complex of DK60_1642 [xltA] + DK60_1641 [xltB] + DK60_1640 [xltC] (relation type not given)
  Biotin is linked to DK60_1725 [bioY]/DK60_588 [bioY] (relation type not given)
  sn-Glycerol 3-phosphate is linked to the complex of DK60_2365 [ugpC] + DK60_2364 [ugpE] + DK60_2363 [ugpA] + DK60_2362 [ugpB] (relation type not given)

## Genes
  DK60_1369: sulfate ABC transporter, sulfate-binding family protein [K02048]
  DK60_214: sulfate ABC transporter, sulfate-binding family protein [K23163]
  cysT (DK60_215): sulfate ABC transporter, permease protein CysT [K02046]
  cysT (DK60_1368): sulfate ABC transporter, permease protein CysT [K02046]
  cysW (DK60_216): sulfate ABC transporter, permease protein CysW [K02047]
  cysW (DK60_1367): sulfate ABC transporter, permease protein CysW [K02047]
  cysA (DK60_217): sulfate ABC transporter, ATP-binding family protein [K02045; EC 7.3.2.3]
  DK60_2871: ABC transporter, substrate-binding, aliphatic sulfonates family protein [K15553]
  DK60_3154: NMT1-like family protein [K15553]
  DK60_2873: binding--dependent transport system inner membrane component family protein [K15554]
  DK60_3155: binding--dependent transport system inner membrane component family protein [K15554]
  DK60_2872: ABC transporter family protein [K15555; EC 7.6.2.14]
  DK60_3156: ABC transporter family protein [K15555; EC 7.6.2.14]
  DK60_312: putative thiamine biosynthesis protein [K15598]
  DK60_310: binding--dependent transport system inner membrane component family protein [K15599]
  modA (DK60_2976): molybdate ABC transporter, periplasmic molybdate-binding protein [K02020]
  modB (DK60_2977): molybdate ABC transporter, permease protein [K02018]
  modC (DK60_2978): molybdate ABC transporter, ATP-binding protein [K02017; EC 7.3.2.5]
  DK60_2400: bacterial extracellular solute-binding family protein [K02012]
  DK60_2421: bacterial extracellular solute-binding family protein [K02012]
  DK60_2399: binding--dependent transport system inner membrane component family protein [K02011]
  DK60_2420: binding--dependent transport system inner membrane component family protein [K02011]
  DK60_2401: ABC transporter family protein [K02010; EC 7.2.2.7]
  DK60_2419: ABC transporter family protein [K02010; EC 7.2.2.7]
  thiB (DK60_1757): thiamin/thiamine pyrophosphate ABC transporter, thiamin/thiamine pyrophospate-binding protein [K02064]
  thiP (DK60_1758): thiamine/thiamine pyrophosphate ABC transporter, permease protein [K02063]
  thiQ (DK60_1759): thiamine ABC transporter, ATP-binding protein [K02062; EC 7.6.2.15]
  DK60_1621: bacterial extracellular solute-binding family protein [K11073]
  DK60_1618: binding--dependent transport system inner membrane component family protein [K11074]
  DK60_1619: binding--dependent transport system inner membrane component family protein [K11075]
  DK60_1620: polyamine ABC transporter, ATP-binding family protein [K11076; EC 7.6.2.16]
  DK60_2784: bacterial extracellular solute-binding family protein [K11077]
  DK60_2785: binding--dependent transport system inner membrane component family protein [K11078]
  DK60_2786: binding--dependent transport system inner membrane component family protein [K11079]
  DK60_2788: ABC transporter family protein [K11080]
  choX (DK60_1590): choline ABC transporter, periplasmic binding family protein [K02002]
  DK60_2435: substrate binding domain of ABC-type glycine betaine transport system family protein [K02002]
  choW (DK60_1591): choline ABC transporter, permease protein [K02001]
  DK60_2436: binding--dependent transport system inner membrane component family protein [K02001]
  choV (DK60_1592): choline ABC transporter, ATP-binding protein [K02000; EC 7.6.2.9]
  proV (DK60_2437): glycine betaine/L-proline transport ATP binding subunit [K02000; EC 7.6.2.9]
  DK60_324: substrate binding domain of ABC-type glycine betaine transport system family protein [K05845]
  DK60_323: putative osmoprotectant uptake system permease protein yehY [K05846]
  DK60_321: binding--dependent transport system inner membrane component family protein [K05846]
  DK60_322: ABC transporter family protein [K05847; EC 7.6.2.9]
  DK60_2237: ABC transporter family protein [K10111; EC 7.5.2.-]
  DK60_337: ABC transporter family protein [K10112; EC 7.5.2.-]
  DK60_2868: ABC transporter family protein [K10112; EC 7.5.2.-]
  DK60_2391: ABC transporter family protein [K10112; EC 7.5.2.-]
  DK60_2441: ABC transporter family protein [K10112; EC 7.5.2.-]
  DK60_2233: bacterial extracellular solute-binding family protein [K10117]
  DK60_2234: binding--dependent transport system inner membrane component family protein [K10118]
  DK60_2235: binding--dependent transport system inner membrane component family protein [K10119]
  DK60_3171: bacterial extracellular solute-binding family protein [K10236]
  DK60_3172: binding--dependent transport system inner membrane component family protein [K10237]
  DK60_3173: binding--dependent transport system inner membrane component family protein [K10238]
  sbpA (DK60_2628): multiple sugar-binding periplasmic protein sbpA [K10546]
  DK60_2626: branched-chain amino acid transport system / permease component family protein [K10547]
  DK60_2627: ABC transporter family protein [K10548; EC 7.5.2.-]
  DK60_1074: mce related family protein [K02067]
  DK60_1072: STAS domain protein [K02066]
  DK60_1073: ABC transporter family protein [K02065]
  DK60_2899: basic membrane family protein [K07335]
  DK60_2278: basic membrane family protein [K07335]
  DK60_2895: branched-chain amino acid transport system / permease component family protein [K23535]
  DK60_2280: branched-chain amino acid transport system / permease component family protein [K23535]
  DK60_2894: branched-chain amino acid transport system / permease component family protein [K23536]
  DK60_2279: branched-chain amino acid transport system / permease component family protein [K23536]
  DK60_2898: ABC transporter family protein [K23537]
  DK60_2281: ABC transporter family protein [K23537]
  DK60_2394: putative sugar-binding periplasmic protein [K17315]
  DK60_2393: binding--dependent transport system inner membrane component family protein [K17316]
  DK60_2392: binding--dependent transport system inner membrane component family protein [K17317]
  DK60_2683: periplasmic binding s and sugar binding domain of LacI family protein [K10439]
  DK60_622: periplasmic binding s and sugar binding domain of LacI family protein [K10439]
  DK60_2680: branched-chain amino acid transport system / permease component family protein [K10440]
  DK60_2681: branched-chain amino acid transport system / permease component family protein [K10440]
  DK60_621: branched-chain amino acid transport system / permease component family protein [K10440]
  ccmA (DK60_620): heme ABC exporter, ATP-binding protein CcmA [K10441; EC 7.5.2.7]
  DK60_2682: ABC transporter family protein [K10441; EC 7.5.2.7]
  xylF (DK60_2835): D-xylose ABC transporter, D-xylose-binding protein [K10543]
  DK60_3136: periplasmic binding s and sugar binding domain of LacI family protein [K10543]
  DK60_2837: branched-chain amino acid transport system / permease component family protein [K10544]
  DK60_3138: branched-chain amino acid transport system / permease component family protein [K10544]
  xylG (DK60_2836): D-xylose ABC transporter, ATP-binding protein [K10545; EC 7.5.2.10]
  DK60_3137: ABC transporter family protein [K10545; EC 7.5.2.10]
  DK60_2551: periplasmic binding s and sugar binding domain of LacI family protein [K17202]
  DK60_2552: branched-chain amino acid transport system / permease component family protein [K17203]
  ccmA (DK60_2553): heme ABC exporter, ATP-binding protein CcmA [K17204]
  DK60_1640: periplasmic binding s and sugar binding domain of LacI family protein [K17205]
  DK60_1641: branched-chain amino acid transport system / permease component family protein [K17206]
  DK60_1642: ABC transporter family protein [K17207]
  DK60_2362: bacterial extracellular solute-binding family protein [K05813]
  DK60_2363: binding--dependent transport system inner membrane component family protein [K05814]
  DK60_2364: binding--dependent transport system inner membrane component family protein [K05815]
  DK60_2365: ABC transporter family protein [K05816; EC 7.6.2.10]
  DK60_68: PBP superfamily domain protein [K02040]
  pstC (DK60_69): phosphate ABC transporter, permease protein PstC [K02037]
  pstA (DK60_70): phosphate ABC transporter, permease protein PstA [K02038]
  pstB (DK60_71): phosphate ABC transporter, ATP-binding protein [K02036; EC 7.3.2.1]
  DK60_809: bacterial extracellular solute-binding s, 3 family protein [K09969]
  DK60_2638: bacterial extracellular solute-binding s, 3 family protein [K09969]
  DK60_810: amino ABC transporter, permease, 3-TM region, His/Glu/Gln/Arg/opine family domain protein [K09970]
  DK60_811: amino ABC transporter, permease, 3-TM region, His/Glu/Gln/Arg/opine family domain protein [K09971]
  DK60_1938: ABC transporter family protein [K09972; EC 7.4.2.1]
  DK60_812: ABC transporter family protein [K09972; EC 7.4.2.1]
  DK60_2384: bacterial extracellular solute-binding s, 3 family protein [K02424]
  DK60_2385: amino ABC transporter, permease, 3-TM region, His/Glu/Gln/Arg/opine family domain protein [K10009]
  DK60_2386: ABC transporter family protein [K10010; EC 7.4.2.1]
  DK60_125: receptor ligand binding region family protein [K01999]
  DK60_2127: receptor ligand binding region family protein [K01999]
  DK60_2355: receptor ligand binding region family protein [K01999]
  DK60_2858: periplasmic binding domain protein [K01999]
  DK60_2117: receptor ligand binding region family protein [K01999]
  DK60_1776: receptor ligand binding region family protein [K01999]
  DK60_1778: receptor ligand binding region family protein [K01999]
  DK60_2877: receptor ligand binding region family protein [K01999]
  DK60_2914: periplasmic binding domain protein [K01999]
  DK60_1333: receptor ligand binding region family protein [K01999]
  DK60_2643: periplasmic binding domain protein [K01999]
  DK60_2356: branched-chain amino acid transport system / permease component family protein [K01997]
  DK60_2859: branched-chain amino acid transport system / permease component family protein [K01997]
  DK60_2118: branched-chain amino acid transport system / permease component family protein [K01997]
  DK60_1783: branched-chain amino acid transport system / permease component family protein [K01997]
  DK60_2878: branched-chain amino acid transport system / permease component family protein [K01997]
  DK60_2915: branched-chain amino acid transport system / permease component family protein [K01997]
  DK60_2646: branched-chain amino acid transport system / permease component family protein [K01997]
  DK60_2120: branched-chain amino acid transport system / permease component family protein [K01995]
  DK60_2860: branched-chain amino acid transport system / permease component family protein [K01995]
  DK60_1782: branched-chain amino acid transport system / permease component family protein [K01998]
  DK60_2357: putative membrane protein [K01998]
  DK60_2647: branched-chain amino acid transport system / permease component family protein [K01998]
  DK60_2879: branched-chain amino acid transport system / permease component family protein [K01998]
  DK60_2916: branched-chain amino acid transport system / permease component family protein [K01998]
  DK60_2358: ABC transporter family protein [K01995]
  DK60_1781: ABC transporter family protein [K01995]
  DK60_2881: ABC transporter family protein [K01995]
  DK60_2918: ABC transporter family protein [K01995]
  DK60_2644: ABC transporter family protein [K01995]
  DK60_1780: ABC transporter family protein [K01996]
  DK60_2121: ABC transporter family protein [K01996]
  DK60_2360: ABC transporter family protein [K01996]
  DK60_2645: ABC transporter family protein [K01996]
  DK60_2861: ABC transporter family protein [K01996]
  DK60_2882: ABC transporter family protein [K01996]
  DK60_2919: ABC transporter family protein [K01996]
  DK60_102: lipo, YaeC family protein [K02073]
  DK60_2649: lipo, YaeC family protein [K02073]
  DK60_2651: binding--dependent transport system inner membrane component family protein [K02072]
  DK60_2650: ABC transporter family protein [K02071]
  DK60_2251: bacterial extracellular solute-binding s, 5 Middle family protein [K15580]
  DK60_2252: bacterial extracellular solute-binding s, 5 Middle family protein [K15580]
  DK60_2250: binding--dependent transport system inner membrane component family protein [K15581]
  DK60_2249: binding--dependent transport system inner membrane component family protein [K15582]
  nikE (DK60_2248): nickel import ATP-binding protein NikE [K10823, K15583]
  DK60_1597: bacterial extracellular solute-binding s, 5 Middle family protein [K12368]
  DK60_1596: binding--dependent transport system inner membrane component family protein [K12369]
  DK60_1595: binding--dependent transport system inner membrane component family protein [K12370]
  DK60_1594: ABC transporter family protein [K12371]
  DK60_1593: hypothetical protein [K12372]
  nikA (DK60_2497): nickel ABC transporter, nickel/metallophore periplasmic binding protein [K15584]
  nikB (DK60_2496): nickel ABC transporter, permease subunit NikB [K15585]
  nikC (DK60_2495): nickel ABC transporter, permease subunit NikC [K15586]
  nikD (DK60_2494): nickel import ATP-binding protein NikD [K15587; EC 7.2.2.11]
  nikE (DK60_2493): nickel import ATP-binding protein NikE [K10824; EC 7.2.2.11]
  DK60_122: bacterial extracellular solute-binding s, 5 Middle family protein [K13893]
  DK60_123: bacterial extracellular solute-binding s, 5 Middle family protein [K13893]
  DK60_121: binding--dependent transport system inner membrane component family protein [K13894]
  DK60_120: binding--dependent transport system inner membrane component family protein [K13895]
  nikE (DK60_119): nickel import ATP-binding protein NikE [K13896]
  DK60_2806: periplasmic solute binding family protein [K09815]
  DK60_2808: ABC 3 transport family protein [K09816]
  DK60_2807: ABC transporter family protein [K09817; EC 7.2.2.20]
  DK60_1399: cobalt uptake substrate-specific transmembrane region family protein [K02007]
  cbiQ (DK60_1401): cobalt ABC transporter, permease protein CbiQ [K02008]
  DK60_1402: ABC transporter family protein [K02006]
  DK60_1398: hypothetical protein [K10094]
  DK60_1400: putative cobalamin biosynthesis CbiM protein [K16915]
  DK60_1725: bioY family protein [K03523]
  DK60_588: bioY family protein [K03523]
  DK60_603: ABC-2 type transporter family protein [K09690]
  DK60_602: ABC transporter family protein [K09691; EC 7.5.2.14]
  DK60_885: liporeleasing system, transmembrane, LolC/E family protein [K09808]
  DK60_886: ABC transporter family protein [K09810; EC 7.6.2.-]
  ccmD (DK60_205): heme exporter protein CcmD [K02196]
  ccmC (DK60_204): heme exporter CcmC family protein [K02195]
  ccmB (DK60_203): heme exporter protein CcmB [K02194]
  ccmA (DK60_202): heme ABC exporter, ATP-binding protein CcmA [K02193; EC 7.6.2.5]
  DK60_757: putative permease YjgP/YjgQ family protein [K07091]
  DK60_756: putative permease YjgP/YjgQ family protein [K11720]
  DK60_262: ABC transporter family protein [K06861; EC 7.5.2.5]
  DK60_3148: ABC-2 transporter family protein [K19341]
  DK60_3147: ABC transporter family protein [K19340]
  DK60_1973: putative cell division protein FtsX [K09811]
  ftsE (DK60_1974): cell division ATP-binding protein FtsE [K09812]
  DK60_2733: ABC transporter family protein [K11085; EC 7.5.2.6]
  DK60_526: ABC transporter family protein [K24821]
  DK60_1561: ABC transporter family protein [K18893]
  DK60_1562: ABC transporter family protein [K18893]
  cydC (DK60_2227): thiol reductant ABC exporter, CydC subunit [K16012]
  cydD (DK60_2226): thiol reductant ABC exporter, CydD subunit [K16013]
  DK60_1682: ABC transporter family protein [K05685; EC 7.6.2.-]
  DK60_1515: ABC transporter transmembrane region 2 family protein [K02471]
